Path2Models BMID000000142793: Alanine, aspartate and glutamate metabolism
Organism: Propionibacterium acnes C1
27 reactions and 24 genes.
The model assigns no subsystems; reactions are grouped by the KEGG pathway of their KEGG reaction, so a group may be only a fragment of its pathway. Arrows are two-way because the pipeline did not curate directions.

1. 5-phosphoribosylamine:diphosphate phospho-alpha-D-ribosyltransferase (glutamate-amidating), EC 2.4.2.14
   H2O + L-glutamine zwitterion + 5-phosphoribosyl diphosphate <-> diphosphate(3-) + 5-phosphonato-D-ribosylaminium(1-) + L-glutamate  (intracellular)
   Genes: PAC1_10070

2. hydrogen-carbonate:L-glutamine amido-ligase (ADP-forming, carbamate-phosphorylating), EC 6.3.5.5
   H2O + 2 ATP + L-glutamine zwitterion + bicarbonate <-> 2 H(+) + carbamoyl phosphate(2-) + 2 ADP + L-glutamate + phosphate  (intracellular)
   Genes: PAC1_05250 or PAC1_05255

3. carbamoyl-phosphate:L-aspartate carbamoyltransferase, EC 2.1.3.2
   H(+) + N-carbamoyl-L-aspartate(2-) + phosphate <-> carbamoyl phosphate(2-) + L-aspartate(1-)  (intracellular)
   Genes: PAC1_05240

4. IMP:L-aspartate ligase (GDP-forming), EC 6.3.4.4
   H(+) + IMP(2-) + L-aspartate(1-) + GTP <-> 2 H(+) + GDP(2-) + N(6)-(1,2-dicarboxylatoethyl)-AMP(4-) + phosphate  (intracellular)
   Genes: PAC1_10185

5. N6-(1,2-dicarboxyethyl)AMP AMP-lyase (fumarate-forming), EC 4.3.2.2
   AMP + fumarate(2-) <-> N(6)-(1,2-dicarboxylatoethyl)-AMP(4-)  (intracellular)
   Genes: PAC1_10175

6. L-Asparagine amidohydrolase, EC 3.5.1.1, 3.5.1.38, 3.5.5.4
   NH4(+) + L-aspartate(1-) <-> L-asparagine zwitterion + H2O  (intracellular)
   Genes: PAC1_01880

7. L-aspartate:ammonia ligase (AMP-forming), EC 6.3.1.1, 6.3.5.4
   H(+) + diphosphate(3-) + AMP + L-asparagine zwitterion <-> NH4(+) + ATP + L-aspartate(1-)  (intracellular)
   Genes: PAC1_01880

8. L-Citrulline:L-aspartate ligase (AMP-forming), EC 6.3.4.5
   H(+) + diphosphate(3-) + AMP + (N(omega)-L-arginino)succinate(1-) <-> L-citrulline zwitterion + ATP + L-aspartate(1-)  (intracellular)
   Genes: PAC1_11195

9. L-Aspartate ammonia-lyase, EC 3.5.1.38, 4.3.1.1
   NH4(+) + fumarate(2-) <-> L-aspartate(1-)  (intracellular)
   Genes: PAC1_00485

10. L-aspartate:L-glutamine amido-ligase (AMP-forming), EC 6.3.5.4
   H2O + ATP + L-glutamine zwitterion + L-aspartate(1-) <-> H(+) + diphosphate(3-) + AMP + L-asparagine zwitterion + L-glutamate  (intracellular)
   Genes: PAC1_01880 or PAC1_05935 or PAC1_05940

11. L-Glutamate:NADP+ oxidoreductase (transaminating), EC 1.4.1.13
   H(+) + 2-oxoglutarate + L-glutamine zwitterion + NADPH <-> NADP(+) + 2 L-glutamate  (intracellular)
   Genes: PAC1_05935 or PAC1_05940 or PAC1_06960 or PAC1_07965

12. L-glutamate:NAD+ oxidoreductase (transaminating), EC 1.4.1.14
   H(+) + NADH(2-) + 2-oxoglutarate + L-glutamine zwitterion <-> NAD(+) + 2 L-glutamate  (intracellular)
   Genes: PAC1_05935 or PAC1_05940 or PAC1_06960 or PAC1_07965

13. L-glutamate:NAD+ oxidoreductase (deaminating), EC 1.4.1.2, 1.4.1.3, 1.4.1.4
   H2O + NAD(+) + L-glutamate <-> H(+) + NADH(2-) + NH4(+) + 2-oxoglutarate  (intracellular)
   Genes: PAC1_06960 or PAC1_07965 or PAC1_05935 or PAC1_05940

14. L-Glutamate:NADP+ oxidoreductase (deaminating), EC 1.4.1.13, 1.4.1.2, 1.4.1.3, 1.4.1.4
   H2O + NADP(+) + L-glutamate <-> H(+) + NH4(+) + 2-oxoglutarate + NADPH  (intracellular)
   Genes: PAC1_07965 or PAC1_05935 or PAC1_05940 or PAC1_06960

15. L-Alanine:2-oxoglutarate aminotransferase, EC 2.6.1.2
   pyruvate + L-glutamate <-> 2-oxoglutarate + L-alanine zwitterion  (intracellular)
   Genes: PAC1_11560 or PAC1_11600

16. L-Alanine:NAD+ oxidoreductase (deaminating), EC 1.4.1.1
   H2O + L-alanine zwitterion + NAD(+) <-> H(+) + NADH(2-) + NH4(+) + pyruvate  (intracellular)
   Genes: PAC1_11560 or PAC1_11600

17. Succinate-semialdehyde:NAD+ oxidoreductase, EC 1.2.1.16, 1.2.1.24
   2 H(+) + NADH(2-) + succinate(2-) <-> 4-oxobutanoate + H2O + NAD(+)  (intracellular)
   Genes: PAC1_00390

18. (S)-1-pyrroline-5-carboxylate:NAD+ oxidoreductase, EC 1.5.1.-, 1.5.1.12
   2 H2O + (S)-1-pyrroline-5-carboxylate + NAD(+) <-> H(+) + NADH(2-) + L-glutamate  (intracellular)
   Genes: PAC1_03230

19. L-Glutamate:ammonia ligase (ADP-forming), EC 6.3.1.2
   H(+) + L-glutamine zwitterion + ADP + phosphate <-> NH4(+) + ATP + L-glutamate  (intracellular)
   Genes: PAC1_03450 or PAC1_03485

20. (S)-1-pyrroline-5-carboxylate:NADP+ oxidoreductase, EC 1.5.1.12
   2 H2O + (S)-1-pyrroline-5-carboxylate + NADP(+) <-> H(+) + NADPH + L-glutamate  (intracellular)
   Genes: PAC1_03230

21. L-glutamine:D-fructose-6-phosphate isomerase (deaminating), EC 2.6.1.16
   L-glutamine zwitterion + beta-D-fructofuranose 6-phosphate(2-) <-> 2-ammonio-2-deoxy-D-glucopyranose 6-phosphate(1-) + L-glutamate  (intracellular)
   Genes: PAC1_09215 or PAC1_02445 or PAC1_11055

22. L-Glutamine amidohydrolase, EC 1.4.1.13, 1.4.7.1, 3.5.1.2, 3.5.1.38, 4.3.3.6, 6.3.5.4, 6.3.5.5
   H2O + L-glutamine zwitterion <-> NH4(+) + L-glutamate  (intracellular)
   Genes: PAC1_03450 or PAC1_03485

23. Carbon-dioxide:ammonia ligase (ADP-forming,carbamate-phosphorylating), EC 6.3.4.16
   3 H(+) + carbamoyl phosphate(2-) + 2 ADP + phosphate <-> CO(2) + NH4(+) + H2O + 2 ATP  (intracellular)
   Genes: PAC1_03035

24. Succinate-semialdehyde:NADP+ oxidoreductase, EC 1.2.1.16, 1.2.1.79
   2 H(+) + succinate(2-) + NADPH <-> 4-oxobutanoate + H2O + NADP(+)  (intracellular)
   Genes: PAC1_00390

25. L-Alanine:glyoxylate aminotransferase, EC 2.6.1.44
   pyruvate + glycine <-> L-alanine zwitterion + glyoxylate  (intracellular)
   Genes: PAC1_11560 or PAC1_11600

26. L-alanine:oxaloacetate aminotransferase, EC 2.6.1.12
   pyruvate + L-aspartate(1-) <-> L-alanine zwitterion + oxaloacetate  (intracellular)
   Genes: PAC1_11560 or PAC1_11600

27. 2-(Nomega-L-arginino)succinate arginine-lyase (fumarate-forming), EC 4.3.2.1
   L-argininium(1+) + fumarate(2-) <-> (N(omega)-L-arginino)succinate(1-)  (intracellular)
   Genes: PAC1_07070